GCF_001423985 (apachecolab/GEM-Generation-Pipeline): Nucleotide Metabolism
Organism: an organism or community that the file does not name
35 reactions and 11 genes.
The model file names no subsystems; reactions are grouped by the subsystem or pathway that their identifiers have in BiGG, VMH, KEGG or MetaCyc, so a group may be only a fragment of its pathway.

reaction | equation | compartment | EC | gene rule | PMID
Adenylate kinase (Inorganic triphosphate) | AMP + Inorganic triphosphate ⇌ ADP + Diphosphate | cytosol | 2.7.4.3 | WP_056068895.1 | -
Adenylate kinase (Inorganic triphosphate) | AMP + Inorganic triphosphate ⇌ ADP + Diphosphate | cytosol | - | WP_056068895.1 | -
DTTP cytidine 5'-phosphotransferase | Cytidine + DTTP ⇌ CMP + DTDP + H+ | cytosol | - | WP_056069670.1 | -
CMP deaminase | CMP + H2O + H+ → Ammonium + UMP | cytosol | 3.5.4.12 | WP_056067869.1 | -
CTP synthase  NH3 | ATP + Ammonium + UTP → ADP + CTP + 2 H+ + Phosphate | cytosol | 6.3.4.2 | WP_056070386.1 | -
Cytidine kinase (ATP) | ATP + Cytidine → ADP + CMP + H+ | cytosol | - | WP_056069670.1 | -
Cytidine kinase (GTP) | Cytidine + GTP → CMP + GDP + H+ | cytosol | - | WP_056069670.1 | -
Cytidylate kinase (dCMP,dGTP) | Cytidine + DGTP ⇌ CMP + DGDP + H+ | cytosol | - | WP_056069670.1 | -
DATP cytidine 5'-phosphotransferase | Cytidine + DATP → CMP + DADP + H+ | cytosol | - | WP_056069670.1 | -
Deoxyadenosine kinase | ATP + Deoxyadenosine → ADP + DAMP + H+ | cytosol | - | WP_056068185.1 or WP_056072306.1 | -
DATP uridine 5'-phosphotransferase | DATP + Uridine → DADP + UMP + H+ | cytosol | - | WP_056069670.1 | -
DCTP cytidine 5'-phosphotransferase | Cytidine + DCTP → CMP + DCDP + H+ | cytosol | - | WP_056069670.1 | -
ATP deoxyguanosine 5'-phosphotransferase | ATP + Deoxyguanosine → ADP + DGMP + H+ | cytosol | - | WP_056068185.1 or WP_056072306.1 | -
DGTP uridine 5'-phosphotransferase | DGTP + Uridine → DGDP + UMP + H+ | cytosol | - | WP_056069670.1 | -
Dihydoorotic acid dehydrogenase NAD | (S)-Dihydroorotate + Nicotinamide adenine dinucleotide → H+ + Nicotinamide adenine dinucleotide - reduced + Orotate | cytosol | - | WP_056070519.1 | -
DTTP uridine 5'-phosphotransferase | DTTP + Uridine → DTDP + UMP + H+ | cytosol | - | WP_056069670.1 | -
DUTP cytidine 5'-phosphotransferase | Cytidine + DUTP → CMP + DUDP + H+ | cytosol | - | WP_056069670.1 | -
DUTP uridine 5'-phosphotransferase | DUTP + Uridine → DUDP + UMP + H+ | cytosol | - | WP_056069670.1 | -
Glutamyl-tRNA synthetase | ATP + L-Glutamate + TRNA (Glu) → AMP + L-Glutamyl-tRNA(Glu) + Diphosphate | cytosol | - | WP_056067089.1 | -
5-Methylcytosine aminohydrolase | 5-Methylcytosine + H2O + H+ → Ammonium + Thymine | cytosol | 3.5.4.1 | WP_056067893.1 | -
Nucleoside triphosphate pyrophosphorylase (ditp) | DITP(4-) + H2O → DIMP C10H12N4O7P + Diphosphate + H+ | cytosol | - | WP_056070560.1 | -
Nucleoside triphosphate pyrophosphorylase (xtp) | H2O + XTP → Diphosphate + Xanthosine 5'-phosphate + H+ | cytosol | - | WP_056070560.1 | -
Nucleoside triphosphate pyrophosphorylase (dgtp) | DGTP + H2O → DGMP + Diphosphate + H+ | cytosol | - | WP_056070560.1 | -
Nucleoside triphosphate pyrophosphorylase (gtp) | GTP + H2O → GMP + Diphosphate + H+ | cytosol | - | WP_056070560.1 | -
Nucleoside triphosphate pyrophosphorylase (utp) | H2O + UTP → Diphosphate + UMP + H+ | cytosol | - | WP_056070560.1 | -
Nucleoside triphosphate pyrophosphorylase (itp) | H2O + ITP → IMP + Diphosphate + H+ | cytosol | - | WP_056070560.1 | -
Thymidine kinase (ATP:thymidine) | ATP + Thymidine → ADP + DTMP + H+ | cytosol | - | WP_056067776.1 | -
UTP cytidine 5'-phosphotransferase | Cytidine + UTP → CMP + UDP + H+ | cytosol | - | WP_056069670.1 | -
DCTP uridine 5'-phosphotransferase | DCTP + Uridine → DCDP + UMP + H+ | cytosol | - | WP_056069670.1 | -
UTP uridine 5'-phosphotransferase | Uridine + UTP → UDP + UMP + H+ | cytosol | - | WP_056069670.1 | -
Uridine kinase (ATP:Uridine) | ATP + Uridine → ADP + UMP + H+ | cytosol | - | WP_056069670.1 | -
Uridine kinase (GTP:Uridine) | GTP + Uridine → GDP + UMP + H+ | cytosol | - | WP_056069670.1 | -
Uridine kinase (ITP:Uridine) | ITP + Uridine → IDP + UMP + H+ | cytosol | - | WP_056069670.1 | -
Deoxyuridine kinase (ATP:Deoxyuridine) | ATP + Deoxyuridine → ADP + DUMP + H+ | cytosol | - | WP_056067776.1 | -
5'-nucleotidase (dUMP) | DUMP + H2O → Deoxyuridine + Phosphate | cytosol | - | WP_056067776.1 | -